Pseudomonas fluorescens PfO-1 (ModelSEED/ProjectNotebooks): genome-scale metabolic model of Pseudomonas fluorescens
File Pseudomonas fluorescens PfO-1.xml in the GitHub repository ModelSEED/ProjectNotebooks.

The model has 1406 reactions, 1207 metabolites and 1117 genes. Metabolites by compartment: cytosol 1091, extracellular space 116.
The model file names no subsystems; reactions are grouped by the subsystem or pathway that their identifiers have in BiGG, VMH, KEGG or MetaCyc, so a group may be only a fragment of its pathway.

Subsystems (reactions, genes):
- Reactions with no subsystem: 391, 283
- Transport: 142, 215
- Exchange and demand reactions: 117, 0
- Purine metabolism: 70, 51
- Porphyrin and chlorophyll metabolism: 46, 35
- Pyrimidine metabolism: 44, 40
- Arginine and proline metabolism: 36, 44
- Fatty acid biosynthesis: 32, 21
- Glycine, serine and threonine metabolism: 25, 52
- Valine, leucine and isoleucine degradation: 23, 25
- Cysteine and methionine metabolism: 20, 18
- Phenylalanine, tyrosine and tryptophan biosynthesis: 20, 24
- Glycolysis / Gluconeogenesis: 19, 31
- Pentose phosphate pathway: 19, 23
- Fatty acid elongation: 18, 11
- Lipopolysaccharide biosynthesis: 18, 16
- Alanine, aspartate and glutamate metabolism: 17, 20
- Histidine metabolism: 16, 25
- Glyoxylate and dicarboxylate metabolism: 15, 28
- Ubiquinone and other terpenoid-quinone biosynthesis: 15, 15
- Nicotinate and nicotinamide metabolism: 15, 15
- Folate biosynthesis: 13, 12
- Vitamin B6 metabolism: 12, 9
- Pantothenate and CoA biosynthesis: 12, 11
- Terpenoid backbone biosynthesis: 12, 7
- Citrate cycle (TCA cycle): 11, 14
- Lysine degradation: 11, 14
- Valine, leucine and isoleucine biosynthesis: 10, 9
- Lysine biosynthesis: 10, 12
- Benzoate degradation: 10, 22
- Amino sugar and nucleotide sugar metabolism: 9, 12
- Riboflavin metabolism: 9, 9
- Pyruvate metabolism: 8, 9
- Propanoate metabolism: 8, 9
- Ascorbate and aldarate metabolism: 7, 7
- One carbon pool by folate: 7, 5
- Thiamine metabolism: 7, 6
- Fructose and mannose metabolism: 6, 7
- Phenylalanine metabolism: 6, 8
- Glycerophospholipid metabolism: 6, 6
- Glutathione metabolism: 6, 10
- Streptomycin biosynthesis: 6, 10
- Peptidoglycan biosynthesis: 6, 5
- Galactose metabolism: 5, 9
- Fatty Acid Degradation: 5, 13
- Pentose and glucuronate interconversions: 5, 9
- Biotin metabolism: 4, 5
- Nitrogen metabolism: 4, 7
- Sulfur metabolism: 4, 6
- Starch and sucrose metabolism: 3, 3
- Synthesis and degradation of ketone bodies: 3, 4
- beta-Alanine metabolism: 3, 5
- Glycerolipid metabolism: 3, 13
- D-Glutamine and D-glutamate metabolism: 3, 3
- Phosphonate and phosphinate metabolism: 2, 2
- catechol degradation to beta-ketoadipate: 2, 4
- Methane metabolism: 2, 2
- Carbon fixation in photosynthetic organisms: 2, 4
- Lipid A-core biosynthesis (E. coli K-12): 2, 2
- aerobic respiration I (cytochrome c): 2, 6
- glycerol-3-phosphate to cytochrome bo oxidase electron transfer: 2, 1
- superpathway of chorismate metabolism: 2, 4
- D-Alanine metabolism: 2, 2
- long-chain fatty acid activation: 2, 6
- Inositol phosphate metabolism: 2, 1
- Butirosin and neomycin biosynthesis: 2, 2
- Lipoic acid metabolism: 1, 1
- L-lysine biosynthesis I: 1, 2
- enterobacterial common antigen biosynthesis: 1, 1
- Tropane, piperidine and pyridine alkaloid biosynthesis: 1, 0
- rubber biosynthesis: 1, 1
- Styrene degradation: 1, 1
- choline-O-sulfate degradation: 1, 1
- Butanoate metabolism: 1, 2
- Taurine and hypotaurine metabolism: 1, 1
- molybdenum cofactor biosynthesis: 1, 3
- Aminobenzoate degradation: 1, 1
- Cyanoamino acid metabolism: 1, 2
- Biosynthesis of siderophore group nonribosomal peptides: 1, 6
- superpathway of purine nucleotides de novo biosynthesis II: 1, 1
- TCA cycle VII (acetate-producers): 1, 2
- ophiobolin F biosynthesis: 1, 1
- L-valine degradation I: 1, 1
- superpathway of histidine, purine, and pyrimidine biosynthesis: 1, 1
- pentose phosphate pathway (oxidative branch) I: 1, 2
- pyruvate fermentation to hexanol (engineered): 1, 3
- superoxide radicals degradation: 1, 2
- superpathway of phospholipid biosynthesis I (bacteria): 1, 3
- superpathway of (Kdo)2-lipid A biosynthesis: 1, 1
- arsenic detoxification (mammals): 1, 2
- Tryptophan metabolism: 1, 1
- Carbon fixation pathways in prokaryotes: 1, 4
- ATP biosynthesis: 1, 9
- (aminomethyl)phosphonate degradation: 1, 1
- aminopropanol phosphate biosynthesis II: 1, 0
- glycerol degradation I: 1, 1

Biomass reaction Biomass: 5.93754e-06 CDP + 1.11259e-05 Diisoheptadecanoylphosphatidylglycerol + 1.15902e-05 Dianteisoheptadecanoylphosphatidylethanolamine + 4.2517e-05 Fe2+ + 2.48016e-05 Sulfate + 6.57722e-06 GMP + 3.77929e-05 Cu2+ + 3.15338e-05 Peptidoglycan polymer (n subunits) + 1.15902e-05 Diisoheptadecanoylphosphatidylethanolamine + 1.49844e-05 core oligosaccharide lipid A + 5.37461e-06 Tetrahydrofolate + 1.11557e-05 phosphatidylethanolamine dioctadecanoyl + 3.39167e-06 2-Demethylmenaquinone 8 + 5.0551e-06 10-Formyltetrahydrofolate + 0.05 mRNA + 3.27955e-06 Ubiquinone-8 + 9.92063e-05 Mg + 1.11259e-05 Dianteisoheptadecanoylphosphatidylglycerol + 3.21316e-06 NADP + 5.92698e-06 Isoheptadecanoylcardiolipin (B. subtilis) + 1.50789e-06 Calomide + 5.62873e-06 TPP + 3.04081e-06 FAD + 4.03551e-05 Co2+ + 4.96032e-06 CTP + 6.10501e-05 K+ + 4.57875e-06 GTP + 5.39898e-06 GDP + 7.39426e-06 CMP + 6.66933e-06 ACP + 5.20996e-06 5-Methyltetrahydrofolate + 0.025 DNA + 0.5 Protein + 6.80272e-05 Cl- + 4.2517e-05 fe3 + 3.5966e-06 NAD + 4.329e-05 Mn2+ + 5.9673e-06 S-Adenosyl-L-methionine + 1.35281e-05 PPi + 6.76407e-05 Bactoprenyl diphosphate + 6.33232e-06 Riboflavin + 40 ATP + 1.0725e-05 Phosphatidylglycerol dioctadecanoyl + 5.92698e-06 Anteisoheptadecanoylcardiolipin (B. subtilis) + 1.60875e-05 Spermidine + 3.663e-05 Zn2+ + 3.11643e-06 CoA + 5.95238e-05 Ca2+ + 5.69995e-06 Stearoylcardiolipin (B. subtilis) + 40 H2O + 6.88137e-06 AMP + 9.67867e-06 Pyridoxal phosphate + 3.32535e-06 Menaquinone 8 => 1.50789e-06 Dimethylbenzimidazole + 1.50789e-06 Cobinamide + 3.15338e-05 Peptidoglycan polymer (n-1 subunits) + 6.66933e-06 apo-ACP + 40 H+ + 40 ADP + 40 Phosphate + Biomass